Nicotinate and nicotinamide metabolism in Capnocytophaga ochracea DSM 7271
Subsystem of 521097.5 (emmamglass/Bacterial_Pathogens_GENRE_Database), a genome-scale metabolic model of Capnocytophaga ochracea DSM 7271. It holds 14 reactions and 15 genes.
The model file names no subsystems; reactions are grouped by the subsystem or pathway that their identifiers have in BiGG, VMH, KEGG or MetaCyc, so a group may be only a fragment of its pathway.
Gene identifiers with a prefix, such as coc:Coch_0669, appear to be sequence matches in KEGG and can belong to other species.

1. Rxnbwi-19.X (rxn38696_c), EC 2.7.1.23
   ATP + NAD ⇌ NADP + ADP + H+  (cytosol)
   Genes: coc:Coch_0669

2. Quinolinate Synthase (rxn20661_c), EC 2.5.1.72
   Iminoaspartate + Glycerone-phosphate → Quinolinate + 2 H2O + Phosphate + H+  (cytosol)
   Genes: saga:M5M_19155

3. NAD diphosphatase (rxn38181_c), EC 3.6.1.22, 3.6.1.9
   H2O + NAD → AMP + 2 H+ + Nicotinamide ribonucleotide  (cytosol)
   Genes: chg:AXF12_07005

4. Nicotinamide ribonucleotide phosphohydrolase (rxn30860_c), EC 3.1.3.5
   H2O + Nicotinamide ribonucleotide ⇌ Phosphate + N-Ribosylnicotinamide  (cytosol)
   Genes: ibu:IB211_02953c or mdv:C5Q96_06450 or coc:Coch_1793 or coc:Coch_1351 or rai:RA0C_0648

5. N-Ribosylnicotinamide:orthophosphate ribosyltransferase (rxn01646_c), EC 2.4.2.1
   Phosphate + N-Ribosylnicotinamide ⇌ H+ + Nicotinamide + Ribose 1-phosphate  (cytosol)
   Genes: coc:Coch_1936

6. Nicotinamidase (rxn38280_c), EC 3.5.1.19, 3.5.1.4
   Nicotinamide + H2O ⇌ Niacin + NH3  (cytosol)
   Genes: coc:Coch_2050

7. Nicotinate D-ribonucleoside:orthophosphate ribosyltransferase (rxn01647_c), EC 2.4.2.1
   Nicotinate D-ribonucleoside + Phosphate ⇌ H+ + Niacin + Ribose 1-phosphate  (cytosol)
   Genes: coc:Coch_1936

8. Nicotinate Phosphoribosyltransferase (rxn31946_c), EC 2.4.2.11
   PPi + Nicotinate ribonucleotide ⇌ PRPP + Niacin  (cytosol)
   Genes: coc:Coch_0338

9. ATP:N-ribosylnicotinamide 5'-phosphotransferase (rxn01671_c), EC 2.7.1.22
   ATP + N-Ribosylnicotinamide ⇌ ADP + H+ + Nicotinamide ribonucleotide  (cytosol)
   Genes: lul:LPB138_12800

10. Atp:Nicotinamide-Nucleotide Adenylyltransferase, Nucleus (rxn35311_c), EC 2.7.7.1, 2.7.7.18
   ATP + Nicotinamide ribonucleotide ⇌ NAD + PPi  (cytosol)
   Genes: coc:Coch_2169 or bba:Bd3846 or lul:LPB138_12800

11. Nicotinate D-ribonucleotide phosphohydrolase (rxn02400_c), EC 3.1.3.5
   Nicotinate ribonucleotide + H2O → Nicotinate D-ribonucleoside + Phosphate  (cytosol)
   Genes: ibu:IB211_02953c or mdv:C5Q96_06450 or coc:Coch_1793 or coc:Coch_1351 or rai:RA0C_0648

12. Atp:Nicotinamide-Nucleotide Adenylyltransferase, Nucleus (rxn35310_c), EC 2.7.7.1, 2.7.7.18
   ATP + Nicotinate ribonucleotide → Deamido-NAD + PPi  (cytosol)
   Genes: coc:Coch_2169 or bba:Bd3846 or lul:LPB138_12800

13. Nad(+) Synthetase (rxn32216_c), EC 6.3.1.5, 6.3.5.1
   ATP + NH3 + Deamido-NAD → NAD + PPi + AMP + 2 H+  (cytosol)
   Genes: coc:Coch_0918

14. Deamino-NAD+ nucleotidohydrolase (rxn02154_c), EC 3.6.1.22, 3.6.1.9
   H2O + Deamido-NAD ⇌ AMP + 2 H+ + Nicotinate ribonucleotide  (cytosol)
   Genes: chg:AXF12_07005

Genes: ibu:IB211_02953c, mdv:C5Q96_06450, coc:Coch_1793, coc:Coch_1351, rai:RA0C_0648, coc:Coch_0669, coc:Coch_2169, bba:Bd3846, lul:LPB138_12800, coc:Coch_2050, coc:Coch_1936, coc:Coch_0338, saga:M5M_19155, coc:Coch_0918, chg:AXF12_07005